pyrimidine deoxyribonucleotides de novo biosynthesis I in an organism or community that the file does not name
Subsystem of GCA_025147485.1 (dienerlab/2026_strain_course), a genome-scale metabolic model of an organism or community that the file does not name. It holds 20 reactions and 8 genes.

- H2O + ATP → H+ + ADP + Phosphate in the cytosol. ATP phosphohydrolase (protein-secreting) (EC 7.1.2.2), encoded by CP102263_1_2804 or CP102263_1_3194 or CP102263_1_2379.
- H2O + NAD → 2 H+ + AMP + Nicotinamide ribonucleotide in the cytosol. NAD+ phosphohydrolase (EC 3.6.1.23, 3.6.1.9), encoded by CP102263_1_1988 or CP102263_1_603.
- H2O + FAD → 2 H+ + AMP + FMN in the cytosol. FAD nucleotidohydrolase (EC 3.6.1.23, 3.6.1.9), encoded by CP102263_1_1988 or CP102263_1_603.
- 5-10-Methylenetetrahydrofolate + dUMP + FMNH2 ⇌ H+ + FMN + Tetrahydrofolate + dTMP in the cytosol. TMDSf (EC 2.1.1.45), encoded by CP102263_1_3720.
- H2O + UDP-glucose → 2 H+ + UMP + Glucose-1-phosphate in the cytosol. UDP-glucose glucophosphohydrolase (EC 3.6.1.23, 3.6.1.9), encoded by CP102263_1_1988 or CP102263_1_603.
- H2O + GTP → 2 H+ + PPi + GMP in the cytosol. GTP diphosphohydrolase (diphosphate-forming) (EC 3.6.1.23, 3.6.1.9), encoded by CP102263_1_1988 or CP102263_1_603.
- H2O + 3-phosphoadenylylsulfate → 2 H+ + Adenosine 3-5-bisphosphate + Sulfate in the cytosol. 3'-phosphoadenylyl-sulfate sulfohydrolase (EC 3.6.1.23, 3.6.1.9), encoded by CP102263_1_1988 or CP102263_1_603.
- H2O + UTP → 2 H+ + PPi + UMP in the cytosol. Uridine triphosphate pyrophosphohydrolase (EC 3.6.1.23, 3.6.1.9), encoded by CP102263_1_1988 or CP102263_1_603.
- H2O + ITP → 2 H+ + PPi + IMP in the cytosol. Inosine 5'-triphosphate pyrophosphohydrolase (EC 3.6.1.23, 3.6.1.9), encoded by CP102263_1_1988 or CP102263_1_603.
- H2O + dGTP → 2 H+ + PPi + dGMP in the cytosol. 2'-Deoxyguanosine 5'-triphosphate diphosphohydrolase (EC 3.6.1.23, 3.6.1.9), encoded by CP102263_1_1988 or CP102263_1_603.
- H+ + ATP + dGMP ⇌ ADP + dGDP in the cytosol. ATP:(d)GMP phosphotransferase (EC 2.7.4.8), encoded by CP102263_1_3664.
- H2O + dUTP → 2 H+ + PPi + dUMP in the cytosol. dUTP nucleotidohydrolase (EC 3.6.1.23, 3.6.1.9), encoded by CP102263_1_1988 or CP102263_1_603.
- 5-10-Methylenetetrahydrofolate + dUMP → Dihydrofolate + dTMP in the cytosol. 5,10-Methylenetetrahydrofolate:dUMP C-methyltransferase (EC 2.1.1.45), encoded by CP102263_1_3720.
- H2O + XTP → 2 H+ + PPi + XMP in the cytosol. XTP pyrophosphohydrolase (EC 3.6.1.23, 3.6.1.9), encoded by CP102263_1_1988 or CP102263_1_603.
- H2O + Deamido-NAD → 2 H+ + AMP + Nicotinate ribonucleotide in the cytosol. Deamino-NAD+ nucleotidohydrolase (EC 3.6.1.23, 3.6.1.9), encoded by CP102263_1_1988 or CP102263_1_603.
- H2O + Dephospho-CoA → 2 H+ + AMP + Phosphopantetheine in the cytosol. Dephospho-CoA nucleotidohydrolase (EC 3.6.1.23, 3.6.1.9), encoded by CP102263_1_1988 or CP102263_1_603.
- H2O + dITP → 2 H+ + PPi + dIMP in the cytosol. 2'-Deoxyinosine-5'-triphosphate pyrophosphohydrolase (EC 3.6.1.23, 3.6.1.9), encoded by CP102263_1_1988 or CP102263_1_603.
- H2O + Dinucleotide → 2 Mononucleotide in the cytosol. Dinucleotide nucleotidohydrolase (EC 3.6.1.23, 3.6.1.9), encoded by CP102263_1_1988 or CP102263_1_603.
- ATP + Deoxynucleoside phosphate ⇌ ADP + Deoxynucleoside diphosphate in the cytosol. ATP:deoxynucleoside-phosphate phosphotransferase (EC 2.7.4.25, 2.7.4.14, 2.7.4.13), encoded by CP102263_1_3734.
- H2O + 6-Thioinosine-5'-triphosphate → H+ + PPi + 6-Thioinosine 5'-monophosphate in the cytosol. inosine triphosphate pyrophosphatase (EC 3.6.1.23, 3.6.1.9), encoded by CP102263_1_1988 or CP102263_1_603.

Genes: CP102263_1_2804, CP102263_1_3194, CP102263_1_2379, CP102263_1_1988, CP102263_1_603, CP102263_1_3664, CP102263_1_3720, CP102263_1_3734